One subsystem of Latilactobacillus_curvatus_ELA214060_testmultiplegenomes (TheMEMOLab/SalmonMicrobialGenomeAtlas_SMGA), a genome-scale metabolic model of Latilactobacillus curvatus: 4 reactions and 6 genes.
The model file names no subsystems; reactions are grouped by the subsystem or pathway that their identifiers have in BiGG, VMH, KEGG or MetaCyc, so a group may be only a fragment of its pathway.

1. D mannose 6 phosphate 1 6 phosphomutase, EC 5.4.2.8
   D-Mannose 6-phosphate ⇌ D-Mannose 1-phosphate  (cytosol)
   Genes: Latilactobacillus_curvatus_ELA214060__testmultiplegenomes.RAST.CDS.1581

2. ATP D fructose 1 phosphate 6 phosphotransferase, EC 2.7.1.56
   ATP + D-Fructose 1-phosphate → ADP + H+ + D-Fructose 1,6-bisphosphate  (cytosol)
   Genes: Latilactobacillus_curvatus_ELA214060__testmultiplegenomes.RAST.CDS.1630

3. D Fructose 1 phosphate D glyceraldehyde 3 phosphate lyase, EC 4.1.2.13
   D-Fructose 1-phosphate ⇌ Dihydroxyacetone phosphate + D-Glyceraldehyde  (cytosol)
   Genes: Latilactobacillus_curvatus_ELA214060__testmultiplegenomes.RAST.CDS.264

4. Protein Npai phosphohistidine sugar Npai phosphotransferase, EC 2.7.1.69
   L Sorbose + nprsphis ⇌ srbL1p + phis  (cytosol)
   Genes: Latilactobacillus_curvatus_ELA214060__testmultiplegenomes.RAST.CDS.1461 or Latilactobacillus_curvatus_ELA214060__testmultiplegenomes.RAST.CDS.1381 or Latilactobacillus_curvatus_ELA214060__testmultiplegenomes.RAST.CDS.176

Subsystem: Fructose and mannose metabolism